ArabidopsisCoreModel (emilpaulitz/PCM): lipid remodeling, cold stress (part 3 of 3)
Organism: Arabidopsis thaliana
264 reactions and 4 genes.

180. phytyl ester synthase (PES_pg12), EC 2.3.1.-
   [FA0706] 16:0-acp [Hexadecanoyl-[acyl-carrier-protein]] [chloroplast] + [GL0201] DG(18:2(9Z,12Z)/16:2(7Z,10Z)), prokaryotic [chloroplastMembrane] -> Acyl-carrier protein [chloroplast] + [GL0301] TG(18:2(9Z,12Z)/16:2(7Z,10Z)/16:0) [plastoglobuli]
   Genes: PES1 [At1g54570] or PES2 [At3g26840]

181. phytyl ester synthase (PES_pg126), EC 2.3.1.-
   [FA0705] CoA 18:2(9Z,12Z) [Linoleoyl-CoA] [chloroplastMembrane] + [GL0201] DG(18:2(9Z,12Z)/16:2(7Z,10Z)), prokaryotic [chloroplastMembrane] -> CoA [chloroplast] + [GL0301] TG(16:2(7Z,10Z)_18:2(9Z,12Z)_18:2(9Z,12Z)) [plastoglobuli]
   Genes: PES1 [At1g54570] or PES2 [At3g26840]

182. phytyl ester synthase (PES_pg145), EC 2.3.1.-
   [FA0705] CoA 18:3(9Z,12Z,15Z) [Linolenoyl-CoA] [chloroplastMembrane] + [GL0201] DG(18:2(9Z,12Z)/16:2(7Z,10Z)), prokaryotic [chloroplastMembrane] -> CoA [chloroplast] + [GL0301] TG(16:2(7Z,10Z)_18:2(9Z,12Z)_18:3(9Z,12Z,15Z)) [plastoglobuli]
   Genes: PES1 [At1g54570] or PES2 [At3g26840]

183. phytyl ester synthase (PES_pg31), EC 2.3.1.-
   [FA0705] CoA 16:1(7Z) [cis-hexadec-7-enoyl-CoA] [chloroplastMembrane] + [GL0201] DG(18:2(9Z,12Z)/16:2(7Z,10Z)), prokaryotic [chloroplastMembrane] -> CoA [chloroplast] + [GL0301] TG(16:1(7Z)_16:2(7Z,10Z)_18:2(9Z,12Z)) [plastoglobuli]
   Genes: PES1 [At1g54570] or PES2 [At3g26840]

184. phytyl ester synthase (PES_pg50), EC 2.3.1.-
   [FA0705] CoA 16:2(7Z,10Z) [(7Z,10Z)-Hexadecadienoyl-CoA] [chloroplastMembrane] + [GL0201] DG(18:2(9Z,12Z)/16:2(7Z,10Z)), prokaryotic [chloroplastMembrane] -> CoA [chloroplast] + [GL0301] TG(16:2(7Z,10Z)_16:2(7Z,10Z)_18:2(9Z,12Z)) [plastoglobuli]
   Genes: PES1 [At1g54570] or PES2 [At3g26840]

185. phytyl ester synthase (PES_pg69), EC 2.3.1.-
   [FA0705] CoA 16:3(7Z,10Z,13Z) [(7Z,10Z,13Z)-Hexadecatrienoyl-CoA] [chloroplastMembrane] + [GL0201] DG(18:2(9Z,12Z)/16:2(7Z,10Z)), prokaryotic [chloroplastMembrane] -> CoA [chloroplast] + [GL0301] TG(16:2(7Z,10Z)_16:3(7Z,10Z,13Z)_18:2(9Z,12Z)) [plastoglobuli]
   Genes: PES1 [At1g54570] or PES2 [At3g26840]

186. phytyl ester synthase (PES_pg88), EC 2.3.1.-
   [FA0706] 18:0-acp [Stearoyl-(acyl-carrier-protein)] [chloroplast] + [GL0201] DG(18:2(9Z,12Z)/16:2(7Z,10Z)), prokaryotic [chloroplastMembrane] -> Acyl-carrier protein [chloroplast] + [GL0301] TG(18:2(9Z,12Z)/16:2(7Z,10Z)/18:0) [plastoglobuli]
   Genes: PES1 [At1g54570] or PES2 [At3g26840]

187. galactolipid galactosyltransferase (SFR_h64), EC 2.4.1.184
   [GL0501] MGDG(18:2(9Z,12Z)/16:2(7Z,10Z)), prokaryotic + [GL0501] MGDG(18:3(9Z,12Z,15Z)/18:3(9Z,12Z,15Z)) -> [GL0501] DGDG(18:3(9Z,12Z,15Z)/18:3(9Z,12Z,15Z)) + [GL0201] DG(18:2(9Z,12Z)/16:2(7Z,10Z)), prokaryotic  (chloroplastMembrane)
   Genes: SFR2 [At3g06510]

188. galactolipid galactosyltransferase (SFR_h65), EC 2.4.1.184
   [GL0501] MGDG(18:2(9Z,12Z)/16:2(7Z,10Z)), prokaryotic + [GL0501] MGDG(18:3(9Z,12Z,15Z)/16:2(7Z,10Z)), prokaryotic -> [GL0501] DGDG(18:3(9Z,12Z,15Z)/16:2(7Z,10Z)), prokaryotic + [GL0201] DG(18:2(9Z,12Z)/16:2(7Z,10Z)), prokaryotic  (chloroplastMembrane)
   Genes: SFR2 [At3g06510]

189. galactolipid galactosyltransferase (SFR_h66), EC 2.4.1.184
   [GL0501] MGDG(18:2(9Z,12Z)/16:2(7Z,10Z)), prokaryotic + [GL0501] MGDG(18:3(9Z,12Z,15Z)/16:3(7Z,10Z,13Z)), prokaryotic -> [GL0501] DGDG(18:3(9Z,12Z,15Z)/16:3(7Z,10Z,13Z)), prokaryotic + [GL0201] DG(18:2(9Z,12Z)/16:2(7Z,10Z)), prokaryotic  (chloroplastMembrane)
   Genes: SFR2 [At3g06510]

190. galactolipid galactosyltransferase (SFR_h67), EC 2.4.1.184
   [GL0501] MGDG(18:2(9Z,12Z)/16:2(7Z,10Z)), prokaryotic + [GL0501] MGDG(18:2(9Z,12Z)_18:3(9Z,12Z,15Z)) -> [GL0501] DGDG(18:2(9Z,12Z)/16:2(7Z,10Z)), prokaryotic + [GL0201] DG(18:2(9Z,12Z)_18:3(9Z,12Z,15Z))  (chloroplastMembrane)
   Genes: SFR2 [At3g06510]

191. galactolipid galactosyltransferase (SFR_h68), EC 2.4.1.184
   [GL0501] MGDG(18:2(9Z,12Z)/16:2(7Z,10Z)), prokaryotic + [GL0501] MGDG(18:3(9Z,12Z,15Z)/18:3(9Z,12Z,15Z)) -> [GL0501] DGDG(18:2(9Z,12Z)/16:2(7Z,10Z)), prokaryotic + [GL0201] DG(18:3(9Z,12Z,15Z)/18:3(9Z,12Z,15Z))  (chloroplastMembrane)
   Genes: SFR2 [At3g06510]

192. galactolipid galactosyltransferase (SFR_h69), EC 2.4.1.184
   [GL0501] MGDG(18:2(9Z,12Z)/16:3(7Z,10Z,13Z)), prokaryotic + [GL0501] MGDG(18:2(9Z,12Z)_18:3(9Z,12Z,15Z)) -> [GL0501] DGDG(18:2(9Z,12Z)_18:3(9Z,12Z,15Z)) + [GL0201] DG(18:2(9Z,12Z)/16:3(7Z,10Z,13Z)), prokaryotic  (chloroplastMembrane)
   Genes: SFR2 [At3g06510]

193. phytyl ester synthase (PES_pg108), EC 2.3.1.-
   [FA0706] 18:1(9Z)-acp [Oleoyl-(acyl-carrier-protein)] [chloroplast] + [GL0201] DG(18:2(9Z,12Z)/16:3(7Z,10Z,13Z)), prokaryotic [chloroplastMembrane] -> Acyl-carrier protein [chloroplast] + [GL0301] TG(16:3(7Z,10Z,13Z)_18:1(9Z)_18:2(9Z,12Z)) [plastoglobuli]
   Genes: PES1 [At1g54570] or PES2 [At3g26840]

194. phytyl ester synthase (PES_pg127), EC 2.3.1.-
   [FA0705] CoA 18:2(9Z,12Z) [Linoleoyl-CoA] [chloroplastMembrane] + [GL0201] DG(18:2(9Z,12Z)/16:3(7Z,10Z,13Z)), prokaryotic [chloroplastMembrane] -> CoA [chloroplast] + [GL0301] TG(16:3(7Z,10Z,13Z)_18:2(9Z,12Z)_18:2(9Z,12Z)) [plastoglobuli]
   Genes: PES1 [At1g54570] or PES2 [At3g26840]

195. phytyl ester synthase (PES_pg13), EC 2.3.1.-
   [FA0706] 16:0-acp [Hexadecanoyl-[acyl-carrier-protein]] [chloroplast] + [GL0201] DG(18:2(9Z,12Z)/16:3(7Z,10Z,13Z)), prokaryotic [chloroplastMembrane] -> Acyl-carrier protein [chloroplast] + [GL0301] TG(18:2(9Z,12Z)/16:3(7Z,10Z,13Z)/16:0) [plastoglobuli]
   Genes: PES1 [At1g54570] or PES2 [At3g26840]

196. phytyl ester synthase (PES_pg146), EC 2.3.1.-
   [FA0705] CoA 18:3(9Z,12Z,15Z) [Linolenoyl-CoA] [chloroplastMembrane] + [GL0201] DG(18:2(9Z,12Z)/16:3(7Z,10Z,13Z)), prokaryotic [chloroplastMembrane] -> CoA [chloroplast] + [GL0301] TG(16:3(7Z,10Z,13Z)_18:2(9Z,12Z)_18:3(9Z,12Z,15Z)) [plastoglobuli]
   Genes: PES1 [At1g54570] or PES2 [At3g26840]

197. phytyl ester synthase (PES_pg32), EC 2.3.1.-
   [FA0705] CoA 16:1(7Z) [cis-hexadec-7-enoyl-CoA] [chloroplastMembrane] + [GL0201] DG(18:2(9Z,12Z)/16:3(7Z,10Z,13Z)), prokaryotic [chloroplastMembrane] -> CoA [chloroplast] + [GL0301] TG(16:1(7Z)_16:3(7Z,10Z,13Z)_18:2(9Z,12Z)) [plastoglobuli]
   Genes: PES1 [At1g54570] or PES2 [At3g26840]

198. phytyl ester synthase (PES_pg51), EC 2.3.1.-
   [FA0705] CoA 16:2(7Z,10Z) [(7Z,10Z)-Hexadecadienoyl-CoA] [chloroplastMembrane] + [GL0201] DG(18:2(9Z,12Z)/16:3(7Z,10Z,13Z)), prokaryotic [chloroplastMembrane] -> CoA [chloroplast] + [GL0301] TG(16:2(7Z,10Z)_16:3(7Z,10Z,13Z)_18:2(9Z,12Z)) [plastoglobuli]
   Genes: PES1 [At1g54570] or PES2 [At3g26840]

199. phytyl ester synthase (PES_pg70), EC 2.3.1.-
   [FA0705] CoA 16:3(7Z,10Z,13Z) [(7Z,10Z,13Z)-Hexadecatrienoyl-CoA] [chloroplastMembrane] + [GL0201] DG(18:2(9Z,12Z)/16:3(7Z,10Z,13Z)), prokaryotic [chloroplastMembrane] -> CoA [chloroplast] + [GL0301] TG(18:2(9Z,12Z)/16:3(7Z,10Z,13Z)/16:3(7Z,10Z,13Z)) [plastoglobuli]
   Genes: PES1 [At1g54570] or PES2 [At3g26840]

200. phytyl ester synthase (PES_pg89), EC 2.3.1.-
   [FA0706] 18:0-acp [Stearoyl-(acyl-carrier-protein)] [chloroplast] + [GL0201] DG(18:2(9Z,12Z)/16:3(7Z,10Z,13Z)), prokaryotic [chloroplastMembrane] -> Acyl-carrier protein [chloroplast] + [GL0301] TG(18:2(9Z,12Z)/16:3(7Z,10Z,13Z)/18:0) [plastoglobuli]
   Genes: PES1 [At1g54570] or PES2 [At3g26840]

201. galactolipid galactosyltransferase (SFR_h7), EC 2.4.1.184
   [GL0501] MGDG(16:0/16:1(7Z)) + [GL0501] MGDG(18:3(9Z,12Z,15Z)/16:2(7Z,10Z)), prokaryotic -> [GL0501] DGDG(18:3(9Z,12Z,15Z)/16:2(7Z,10Z)), prokaryotic + [GL0201] DG(16:1(7Z)_16:0)  (chloroplastMembrane)
   Genes: SFR2 [At3g06510]

202. galactolipid galactosyltransferase (SFR_h70), EC 2.4.1.184
   [GL0501] MGDG(18:2(9Z,12Z)/16:3(7Z,10Z,13Z)), prokaryotic + [GL0501] MGDG(18:3(9Z,12Z,15Z)/18:3(9Z,12Z,15Z)) -> [GL0501] DGDG(18:3(9Z,12Z,15Z)/18:3(9Z,12Z,15Z)) + [GL0201] DG(18:2(9Z,12Z)/16:3(7Z,10Z,13Z)), prokaryotic  (chloroplastMembrane)
   Genes: SFR2 [At3g06510]

203. galactolipid galactosyltransferase (SFR_h71), EC 2.4.1.184
   [GL0501] MGDG(18:2(9Z,12Z)/16:3(7Z,10Z,13Z)), prokaryotic + [GL0501] MGDG(18:3(9Z,12Z,15Z)/16:2(7Z,10Z)), prokaryotic -> [GL0501] DGDG(18:3(9Z,12Z,15Z)/16:2(7Z,10Z)), prokaryotic + [GL0201] DG(18:2(9Z,12Z)/16:3(7Z,10Z,13Z)), prokaryotic  (chloroplastMembrane)
   Genes: SFR2 [At3g06510]

204. galactolipid galactosyltransferase (SFR_h72), EC 2.4.1.184
   [GL0501] MGDG(18:2(9Z,12Z)/16:3(7Z,10Z,13Z)), prokaryotic + [GL0501] MGDG(18:3(9Z,12Z,15Z)/16:3(7Z,10Z,13Z)), prokaryotic -> [GL0501] DGDG(18:3(9Z,12Z,15Z)/16:3(7Z,10Z,13Z)), prokaryotic + [GL0201] DG(18:2(9Z,12Z)/16:3(7Z,10Z,13Z)), prokaryotic  (chloroplastMembrane)
   Genes: SFR2 [At3g06510]

205. galactolipid galactosyltransferase (SFR_h73), EC 2.4.1.184
   [GL0501] MGDG(18:2(9Z,12Z)/16:3(7Z,10Z,13Z)), prokaryotic + [GL0501] MGDG(18:2(9Z,12Z)_18:3(9Z,12Z,15Z)) -> [GL0501] DGDG(18:2(9Z,12Z)/16:3(7Z,10Z,13Z)), prokaryotic + [GL0201] DG(18:2(9Z,12Z)_18:3(9Z,12Z,15Z))  (chloroplastMembrane)
   Genes: SFR2 [At3g06510]

206. galactolipid galactosyltransferase (SFR_h74), EC 2.4.1.184
   [GL0501] MGDG(18:2(9Z,12Z)/16:3(7Z,10Z,13Z)), prokaryotic + [GL0501] MGDG(18:3(9Z,12Z,15Z)/18:3(9Z,12Z,15Z)) -> [GL0501] DGDG(18:2(9Z,12Z)/16:3(7Z,10Z,13Z)), prokaryotic + [GL0201] DG(18:3(9Z,12Z,15Z)/18:3(9Z,12Z,15Z))  (chloroplastMembrane)
   Genes: SFR2 [At3g06510]

207. galactolipid galactosyltransferase (SFR_h75), EC 2.4.1.184
   [GL0501] MGDG(18:3(9Z,12Z,15Z)/16:2(7Z,10Z)), prokaryotic + [GL0501] MGDG(18:2(9Z,12Z)_18:3(9Z,12Z,15Z)) -> [GL0501] DGDG(18:2(9Z,12Z)_18:3(9Z,12Z,15Z)) + [GL0201] DG(18:3(9Z,12Z,15Z)/16:2(7Z,10Z)), prokaryotic  (chloroplastMembrane)
   Genes: SFR2 [At3g06510]

208. phytyl ester synthase (PES_pg109), EC 2.3.1.-
   [FA0706] 18:1(9Z)-acp [Oleoyl-(acyl-carrier-protein)] [chloroplast] + [GL0201] DG(18:3(9Z,12Z,15Z)/16:2(7Z,10Z)), prokaryotic [chloroplastMembrane] -> Acyl-carrier protein [chloroplast] + [GL0301] TG(16:2(7Z,10Z)_18:1(9Z)_18:3(9Z,12Z,15Z)) [plastoglobuli]
   Genes: PES1 [At1g54570] or PES2 [At3g26840]

209. phytyl ester synthase (PES_pg128), EC 2.3.1.-
   [FA0705] CoA 18:2(9Z,12Z) [Linoleoyl-CoA] [chloroplastMembrane] + [GL0201] DG(18:3(9Z,12Z,15Z)/16:2(7Z,10Z)), prokaryotic [chloroplastMembrane] -> CoA [chloroplast] + [GL0301] TG(16:2(7Z,10Z)_18:2(9Z,12Z)_18:3(9Z,12Z,15Z)) [plastoglobuli]
   Genes: PES1 [At1g54570] or PES2 [At3g26840]

210. phytyl ester synthase (PES_pg14), EC 2.3.1.-
   [FA0706] 16:0-acp [Hexadecanoyl-[acyl-carrier-protein]] [chloroplast] + [GL0201] DG(18:3(9Z,12Z,15Z)/16:2(7Z,10Z)), prokaryotic [chloroplastMembrane] -> Acyl-carrier protein [chloroplast] + [GL0301] TG(16:0_16:2(7Z,10Z)_18:3(9Z,12Z,15Z)) [plastoglobuli]
   Genes: PES1 [At1g54570] or PES2 [At3g26840]

211. phytyl ester synthase (PES_pg147), EC 2.3.1.-
   [FA0705] CoA 18:3(9Z,12Z,15Z) [Linolenoyl-CoA] [chloroplastMembrane] + [GL0201] DG(18:3(9Z,12Z,15Z)/16:2(7Z,10Z)), prokaryotic [chloroplastMembrane] -> CoA [chloroplast] + [GL0301] TG(16:2(7Z,10Z)_18:3(9Z,12Z,15Z)_18:3(9Z,12Z,15Z)) [plastoglobuli]
   Genes: PES1 [At1g54570] or PES2 [At3g26840]

212. phytyl ester synthase (PES_pg33), EC 2.3.1.-
   [FA0705] CoA 16:1(7Z) [cis-hexadec-7-enoyl-CoA] [chloroplastMembrane] + [GL0201] DG(18:3(9Z,12Z,15Z)/16:2(7Z,10Z)), prokaryotic [chloroplastMembrane] -> CoA [chloroplast] + [GL0301] TG(16:1(7Z)_16:2(7Z,10Z)_18:3(9Z,12Z,15Z)) [plastoglobuli]
   Genes: PES1 [At1g54570] or PES2 [At3g26840]

213. phytyl ester synthase (PES_pg52), EC 2.3.1.-
   [FA0705] CoA 16:2(7Z,10Z) [(7Z,10Z)-Hexadecadienoyl-CoA] [chloroplastMembrane] + [GL0201] DG(18:3(9Z,12Z,15Z)/16:2(7Z,10Z)), prokaryotic [chloroplastMembrane] -> CoA [chloroplast] + [GL0301] TG(16:2(7Z,10Z)_16:2(7Z,10Z)_18:3(9Z,12Z,15Z)) [plastoglobuli]
   Genes: PES1 [At1g54570] or PES2 [At3g26840]

214. phytyl ester synthase (PES_pg71), EC 2.3.1.-
   [FA0705] CoA 16:3(7Z,10Z,13Z) [(7Z,10Z,13Z)-Hexadecatrienoyl-CoA] [chloroplastMembrane] + [GL0201] DG(18:3(9Z,12Z,15Z)/16:2(7Z,10Z)), prokaryotic [chloroplastMembrane] -> CoA [chloroplast] + [GL0301] TG(16:2(7Z,10Z)_16:3(7Z,10Z,13Z)_18:3(9Z,12Z,15Z)) [plastoglobuli]
   Genes: PES1 [At1g54570] or PES2 [At3g26840]

215. phytyl ester synthase (PES_pg90), EC 2.3.1.-
   [FA0706] 18:0-acp [Stearoyl-(acyl-carrier-protein)] [chloroplast] + [GL0201] DG(18:3(9Z,12Z,15Z)/16:2(7Z,10Z)), prokaryotic [chloroplastMembrane] -> Acyl-carrier protein [chloroplast] + [GL0301] TG(18:3(9Z,12Z,15Z)/16:2(7Z,10Z)/18:0) [plastoglobuli]
   Genes: PES1 [At1g54570] or PES2 [At3g26840]

216. galactolipid galactosyltransferase (SFR_h76), EC 2.4.1.184
   [GL0501] MGDG(18:3(9Z,12Z,15Z)/16:2(7Z,10Z)), prokaryotic + [GL0501] MGDG(18:3(9Z,12Z,15Z)/18:3(9Z,12Z,15Z)) -> [GL0501] DGDG(18:3(9Z,12Z,15Z)/18:3(9Z,12Z,15Z)) + [GL0201] DG(18:3(9Z,12Z,15Z)/16:2(7Z,10Z)), prokaryotic  (chloroplastMembrane)
   Genes: SFR2 [At3g06510]

217. galactolipid galactosyltransferase (SFR_h77), EC 2.4.1.184
   [GL0501] MGDG(18:3(9Z,12Z,15Z)/16:2(7Z,10Z)), prokaryotic + [GL0501] MGDG(18:3(9Z,12Z,15Z)/16:3(7Z,10Z,13Z)), prokaryotic -> [GL0501] DGDG(18:3(9Z,12Z,15Z)/16:3(7Z,10Z,13Z)), prokaryotic + [GL0201] DG(18:3(9Z,12Z,15Z)/16:2(7Z,10Z)), prokaryotic  (chloroplastMembrane)
   Genes: SFR2 [At3g06510]

218. galactolipid galactosyltransferase (SFR_h78), EC 2.4.1.184
   [GL0501] MGDG(18:3(9Z,12Z,15Z)/16:2(7Z,10Z)), prokaryotic + [GL0501] MGDG(18:2(9Z,12Z)_18:3(9Z,12Z,15Z)) -> [GL0501] DGDG(18:3(9Z,12Z,15Z)/16:2(7Z,10Z)), prokaryotic + [GL0201] DG(18:2(9Z,12Z)_18:3(9Z,12Z,15Z))  (chloroplastMembrane)
   Genes: SFR2 [At3g06510]

219. galactolipid galactosyltransferase (SFR_h79), EC 2.4.1.184
   [GL0501] MGDG(18:3(9Z,12Z,15Z)/16:2(7Z,10Z)), prokaryotic + [GL0501] MGDG(18:3(9Z,12Z,15Z)/18:3(9Z,12Z,15Z)) -> [GL0501] DGDG(18:3(9Z,12Z,15Z)/16:2(7Z,10Z)), prokaryotic + [GL0201] DG(18:3(9Z,12Z,15Z)/18:3(9Z,12Z,15Z))  (chloroplastMembrane)
   Genes: SFR2 [At3g06510]

220. galactolipid galactosyltransferase (SFR_h8), EC 2.4.1.184
   [GL0501] MGDG(16:0/16:1(7Z)) + [GL0501] MGDG(18:3(9Z,12Z,15Z)/16:3(7Z,10Z,13Z)), prokaryotic -> [GL0501] DGDG(18:3(9Z,12Z,15Z)/16:3(7Z,10Z,13Z)), prokaryotic + [GL0201] DG(16:1(7Z)_16:0)  (chloroplastMembrane)
   Genes: SFR2 [At3g06510]

221. galactolipid galactosyltransferase (SFR_h80), EC 2.4.1.184
   [GL0501] MGDG(18:3(9Z,12Z,15Z)/16:3(7Z,10Z,13Z)), prokaryotic + [GL0501] MGDG(18:2(9Z,12Z)_18:3(9Z,12Z,15Z)) -> [GL0501] DGDG(18:2(9Z,12Z)_18:3(9Z,12Z,15Z)) + [GL0201] DG(18:3(9Z,12Z,15Z)/16:3(7Z,10Z,13Z)), prokaryotic  (chloroplastMembrane)
   Genes: SFR2 [At3g06510]

222. phytyl ester synthase (PES_pg110), EC 2.3.1.-
   [FA0706] 18:1(9Z)-acp [Oleoyl-(acyl-carrier-protein)] [chloroplast] + [GL0201] DG(18:3(9Z,12Z,15Z)/16:3(7Z,10Z,13Z)), prokaryotic [chloroplastMembrane] -> Acyl-carrier protein [chloroplast] + [GL0301] TG(18:3(9Z,12Z,15Z)/16:3(7Z,10Z,13Z)/18:1(9Z)) [plastoglobuli]
   Genes: PES1 [At1g54570] or PES2 [At3g26840]

223. phytyl ester synthase (PES_pg129), EC 2.3.1.-
   [FA0705] CoA 18:2(9Z,12Z) [Linoleoyl-CoA] [chloroplastMembrane] + [GL0201] DG(18:3(9Z,12Z,15Z)/16:3(7Z,10Z,13Z)), prokaryotic [chloroplastMembrane] -> CoA [chloroplast] + [GL0301] TG(16:3(7Z,10Z,13Z)_18:2(9Z,12Z)_18:3(9Z,12Z,15Z)) [plastoglobuli]
   Genes: PES1 [At1g54570] or PES2 [At3g26840]

224. phytyl ester synthase (PES_pg148), EC 2.3.1.-
   [FA0705] CoA 18:3(9Z,12Z,15Z) [Linolenoyl-CoA] [chloroplastMembrane] + [GL0201] DG(18:3(9Z,12Z,15Z)/16:3(7Z,10Z,13Z)), prokaryotic [chloroplastMembrane] -> CoA [chloroplast] + [GL0301] TG(16:3(7Z,10Z,13Z)_18:3(9Z,12Z,15Z)_18:3(9Z,12Z,15Z)) [plastoglobuli]
   Genes: PES1 [At1g54570] or PES2 [At3g26840]

225. phytyl ester synthase (PES_pg15), EC 2.3.1.-
   [FA0706] 16:0-acp [Hexadecanoyl-[acyl-carrier-protein]] [chloroplast] + [GL0201] DG(18:3(9Z,12Z,15Z)/16:3(7Z,10Z,13Z)), prokaryotic [chloroplastMembrane] -> Acyl-carrier protein [chloroplast] + [GL0301] TG(16:0_16:3(7Z,10Z,13Z)_18:3(9Z,12Z,15Z)) [plastoglobuli]
   Genes: PES1 [At1g54570] or PES2 [At3g26840]

226. phytyl ester synthase (PES_pg34), EC 2.3.1.-
   [FA0705] CoA 16:1(7Z) [cis-hexadec-7-enoyl-CoA] [chloroplastMembrane] + [GL0201] DG(18:3(9Z,12Z,15Z)/16:3(7Z,10Z,13Z)), prokaryotic [chloroplastMembrane] -> CoA [chloroplast] + [GL0301] TG(18:3(9Z,12Z,15Z)/16:3(7Z,10Z,13Z)/16:1(7Z)) [plastoglobuli]
   Genes: PES1 [At1g54570] or PES2 [At3g26840]

227. phytyl ester synthase (PES_pg53), EC 2.3.1.-
   [FA0705] CoA 16:2(7Z,10Z) [(7Z,10Z)-Hexadecadienoyl-CoA] [chloroplastMembrane] + [GL0201] DG(18:3(9Z,12Z,15Z)/16:3(7Z,10Z,13Z)), prokaryotic [chloroplastMembrane] -> CoA [chloroplast] + [GL0301] TG(16:2(7Z,10Z)_16:3(7Z,10Z,13Z)_18:3(9Z,12Z,15Z)) [plastoglobuli]
   Genes: PES1 [At1g54570] or PES2 [At3g26840]

228. phytyl ester synthase (PES_pg72), EC 2.3.1.-
   [FA0705] CoA 16:3(7Z,10Z,13Z) [(7Z,10Z,13Z)-Hexadecatrienoyl-CoA] [chloroplastMembrane] + [GL0201] DG(18:3(9Z,12Z,15Z)/16:3(7Z,10Z,13Z)), prokaryotic [chloroplastMembrane] -> CoA [chloroplast] + [GL0301] TG(18:3(9Z,12Z,15Z)/16:3(7Z,10Z,13Z)/16:3(7Z,10Z,13Z)) [plastoglobuli]
   Genes: PES1 [At1g54570] or PES2 [At3g26840]

229. phytyl ester synthase (PES_pg91), EC 2.3.1.-
   [FA0706] 18:0-acp [Stearoyl-(acyl-carrier-protein)] [chloroplast] + [GL0201] DG(18:3(9Z,12Z,15Z)/16:3(7Z,10Z,13Z)), prokaryotic [chloroplastMembrane] -> Acyl-carrier protein [chloroplast] + [GL0301] TG(18:3(9Z,12Z,15Z)/16:3(7Z,10Z,13Z)/18:0) [plastoglobuli]
   Genes: PES1 [At1g54570] or PES2 [At3g26840]

230. galactolipid galactosyltransferase (SFR_h81), EC 2.4.1.184
   [GL0501] MGDG(18:3(9Z,12Z,15Z)/16:3(7Z,10Z,13Z)), prokaryotic + [GL0501] MGDG(18:3(9Z,12Z,15Z)/18:3(9Z,12Z,15Z)) -> [GL0501] DGDG(18:3(9Z,12Z,15Z)/18:3(9Z,12Z,15Z)) + [GL0201] DG(18:3(9Z,12Z,15Z)/16:3(7Z,10Z,13Z)), prokaryotic  (chloroplastMembrane)
   Genes: SFR2 [At3g06510]

231. galactolipid galactosyltransferase (SFR_h82), EC 2.4.1.184
   [GL0501] MGDG(18:3(9Z,12Z,15Z)/16:2(7Z,10Z)), prokaryotic + [GL0501] MGDG(18:3(9Z,12Z,15Z)/16:3(7Z,10Z,13Z)), prokaryotic -> [GL0501] DGDG(18:3(9Z,12Z,15Z)/16:2(7Z,10Z)), prokaryotic + [GL0201] DG(18:3(9Z,12Z,15Z)/16:3(7Z,10Z,13Z)), prokaryotic  (chloroplastMembrane)
   Genes: SFR2 [At3g06510]

232. galactolipid galactosyltransferase (SFR_h83), EC 2.4.1.184
   [GL0501] MGDG(18:3(9Z,12Z,15Z)/16:3(7Z,10Z,13Z)), prokaryotic + [GL0501] MGDG(18:1(9Z)/18:2(9Z,12Z)) -> [GL0501] DGDG(18:1(9Z)_18:2(9Z,12Z)) + [GL0201] DG(18:3(9Z,12Z,15Z)/16:3(7Z,10Z,13Z)), prokaryotic  (chloroplastMembrane)
   Genes: SFR2 [At3g06510]

233. galactolipid galactosyltransferase (SFR_h84), EC 2.4.1.184
   [GL0501] MGDG(18:3(9Z,12Z,15Z)/16:3(7Z,10Z,13Z)), prokaryotic + [GL0501] MGDG(18:2(9Z,12Z)/18:2(9Z,12Z)) -> [GL0501] DGDG(18:2(9Z,12Z)/18:2(9Z,12Z)) + [GL0201] DG(18:3(9Z,12Z,15Z)/16:3(7Z,10Z,13Z)), prokaryotic  (chloroplastMembrane)
   Genes: SFR2 [At3g06510]

234. galactolipid galactosyltransferase (SFR_h85), EC 2.4.1.184
   [GL0501] MGDG(18:3(9Z,12Z,15Z)/16:3(7Z,10Z,13Z)), prokaryotic + [GL0501] MGDG(18:2(9Z,12Z)_18:3(9Z,12Z,15Z)) -> [GL0501] DGDG(18:3(9Z,12Z,15Z)/16:3(7Z,10Z,13Z)), prokaryotic + [GL0201] DG(18:2(9Z,12Z)_18:3(9Z,12Z,15Z))  (chloroplastMembrane)
   Genes: SFR2 [At3g06510]

235. galactolipid galactosyltransferase (SFR_h86), EC 2.4.1.184
   [GL0501] MGDG(18:3(9Z,12Z,15Z)/16:3(7Z,10Z,13Z)), prokaryotic + [GL0501] MGDG(18:3(9Z,12Z,15Z)/18:3(9Z,12Z,15Z)) -> [GL0501] DGDG(18:3(9Z,12Z,15Z)/16:3(7Z,10Z,13Z)), prokaryotic + [GL0201] DG(18:3(9Z,12Z,15Z)/18:3(9Z,12Z,15Z))  (chloroplastMembrane)
   Genes: SFR2 [At3g06510]

236. galactolipid galactosyltransferase (SFR_h87), EC 2.4.1.184
   [GL0501] MGDG(18:1(9Z)/18:2(9Z,12Z)) + [GL0501] MGDG(18:2(9Z,12Z)_18:3(9Z,12Z,15Z)) -> [GL0201] DG(18:1(9Z)_18:2(9Z,12Z)) + [GL0501] DGDG(18:2(9Z,12Z)_18:3(9Z,12Z,15Z))  (chloroplastMembrane)
   Genes: SFR2 [At3g06510]

237. phytyl ester synthase (PES_pg111), EC 2.3.1.-
   [FA0706] 18:1(9Z)-acp [Oleoyl-(acyl-carrier-protein)] [chloroplast] + [GL0201] DG(18:1(9Z)_18:2(9Z,12Z)) [chloroplastMembrane] -> Acyl-carrier protein [chloroplast] + [GL0301] TG(18:1(9Z)/18:2(9Z,12Z)/18:1(9Z)) [plastoglobuli]
   Genes: PES1 [At1g54570] or PES2 [At3g26840]

238. phytyl ester synthase (PES_pg130), EC 2.3.1.-
   [GL0201] DG(18:1(9Z)_18:2(9Z,12Z)) [chloroplastMembrane] + [FA0705] CoA 18:2(9Z,12Z) [Linoleoyl-CoA] [chloroplastMembrane] -> CoA [chloroplast] + [GL0301] TG(18:1(9Z)_18:2(9Z,12Z)_18:2(9Z,12Z)) [plastoglobuli]
   Genes: PES1 [At1g54570] or PES2 [At3g26840]

239. phytyl ester synthase (PES_pg149), EC 2.3.1.-
   [GL0201] DG(18:1(9Z)_18:2(9Z,12Z)) [chloroplastMembrane] + [FA0705] CoA 18:3(9Z,12Z,15Z) [Linolenoyl-CoA] [chloroplastMembrane] -> CoA [chloroplast] + [GL0301] TG(18:1(9Z)_18:2(9Z,12Z)_18:3(9Z,12Z,15Z)) [plastoglobuli]
   Genes: PES1 [At1g54570] or PES2 [At3g26840]

240. phytyl ester synthase (PES_pg16), EC 2.3.1.-
   [FA0706] 16:0-acp [Hexadecanoyl-[acyl-carrier-protein]] [chloroplast] + [GL0201] DG(18:1(9Z)_18:2(9Z,12Z)) [chloroplastMembrane] -> Acyl-carrier protein [chloroplast] + [GL0301] TG(16:0_18:1(9Z)_18:2(9Z,12Z)) [plastoglobuli]
   Genes: PES1 [At1g54570] or PES2 [At3g26840]

241. phytyl ester synthase (PES_pg35), EC 2.3.1.-
   [GL0201] DG(18:1(9Z)_18:2(9Z,12Z)) [chloroplastMembrane] + [FA0705] CoA 16:1(7Z) [cis-hexadec-7-enoyl-CoA] [chloroplastMembrane] -> CoA [chloroplast] + [GL0301] TG(16:1(7Z)_18:1(9Z)_18:2(9Z,12Z)) [plastoglobuli]
   Genes: PES1 [At1g54570] or PES2 [At3g26840]

242. phytyl ester synthase (PES_pg54), EC 2.3.1.-
   [GL0201] DG(18:1(9Z)_18:2(9Z,12Z)) [chloroplastMembrane] + [FA0705] CoA 16:2(7Z,10Z) [(7Z,10Z)-Hexadecadienoyl-CoA] [chloroplastMembrane] -> CoA [chloroplast] + [GL0301] TG(16:2(7Z,10Z)_18:1(9Z)_18:2(9Z,12Z)) [plastoglobuli]
   Genes: PES1 [At1g54570] or PES2 [At3g26840]

243. phytyl ester synthase (PES_pg73), EC 2.3.1.-
   [GL0201] DG(18:1(9Z)_18:2(9Z,12Z)) [chloroplastMembrane] + [FA0705] CoA 16:3(7Z,10Z,13Z) [(7Z,10Z,13Z)-Hexadecatrienoyl-CoA] [chloroplastMembrane] -> CoA [chloroplast] + [GL0301] TG(16:3(7Z,10Z,13Z)_18:1(9Z)_18:2(9Z,12Z)) [plastoglobuli]
   Genes: PES1 [At1g54570] or PES2 [At3g26840]

244. phytyl ester synthase (PES_pg92), EC 2.3.1.-
   [FA0706] 18:0-acp [Stearoyl-(acyl-carrier-protein)] [chloroplast] + [GL0201] DG(18:1(9Z)_18:2(9Z,12Z)) [chloroplastMembrane] -> Acyl-carrier protein [chloroplast] + [GL0301] TG(18:1(9Z)/18:2(9Z,12Z)/18:0) [plastoglobuli]
   Genes: PES1 [At1g54570] or PES2 [At3g26840]

245. galactolipid galactosyltransferase (SFR_h88), EC 2.4.1.184
   [GL0501] MGDG(18:1(9Z)/18:2(9Z,12Z)) + [GL0501] MGDG(18:3(9Z,12Z,15Z)/18:3(9Z,12Z,15Z)) -> [GL0201] DG(18:1(9Z)_18:2(9Z,12Z)) + [GL0501] DGDG(18:3(9Z,12Z,15Z)/18:3(9Z,12Z,15Z))  (chloroplastMembrane)
   Genes: SFR2 [At3g06510]

246. galactolipid galactosyltransferase (SFR_h89), EC 2.4.1.184
   [GL0501] MGDG(18:3(9Z,12Z,15Z)/16:2(7Z,10Z)), prokaryotic + [GL0501] MGDG(18:1(9Z)/18:2(9Z,12Z)) -> [GL0201] DG(18:1(9Z)_18:2(9Z,12Z)) + [GL0501] DGDG(18:3(9Z,12Z,15Z)/16:2(7Z,10Z)), prokaryotic  (chloroplastMembrane)
   Genes: SFR2 [At3g06510]

247. galactolipid galactosyltransferase (SFR_h9), EC 2.4.1.184
   [GL0501] MGDG(16:1(7Z)/16:1(7Z)) + [GL0501] MGDG(18:2(9Z,12Z)_18:3(9Z,12Z,15Z)) -> [GL0501] DGDG(18:2(9Z,12Z)_18:3(9Z,12Z,15Z)) + [GL0201] DG(16:1(7Z)/16:1(7Z))  (chloroplastMembrane)
   Genes: SFR2 [At3g06510]

248. galactolipid galactosyltransferase (SFR_h90), EC 2.4.1.184
   [GL0501] MGDG(18:3(9Z,12Z,15Z)/16:3(7Z,10Z,13Z)), prokaryotic + [GL0501] MGDG(18:1(9Z)/18:2(9Z,12Z)) -> [GL0201] DG(18:1(9Z)_18:2(9Z,12Z)) + [GL0501] DGDG(18:3(9Z,12Z,15Z)/16:3(7Z,10Z,13Z)), prokaryotic  (chloroplastMembrane)
   Genes: SFR2 [At3g06510]

249. galactolipid galactosyltransferase (SFR_h91), EC 2.4.1.184
   [GL0501] MGDG(18:1(9Z)/18:2(9Z,12Z)) + [GL0501] MGDG(18:2(9Z,12Z)_18:3(9Z,12Z,15Z)) -> [GL0501] DGDG(18:1(9Z)_18:2(9Z,12Z)) + [GL0201] DG(18:2(9Z,12Z)_18:3(9Z,12Z,15Z))  (chloroplastMembrane)
   Genes: SFR2 [At3g06510]

250. galactolipid galactosyltransferase (SFR_h92), EC 2.4.1.184
   [GL0501] MGDG(18:1(9Z)/18:2(9Z,12Z)) + [GL0501] MGDG(18:3(9Z,12Z,15Z)/18:3(9Z,12Z,15Z)) -> [GL0501] DGDG(18:1(9Z)_18:2(9Z,12Z)) + [GL0201] DG(18:3(9Z,12Z,15Z)/18:3(9Z,12Z,15Z))  (chloroplastMembrane)
   Genes: SFR2 [At3g06510]

251. galactolipid galactosyltransferase (SFR_h93), EC 2.4.1.184
   [GL0501] MGDG(18:2(9Z,12Z)/18:2(9Z,12Z)) + [GL0501] MGDG(18:2(9Z,12Z)_18:3(9Z,12Z,15Z)) -> [GL0201] DG(18:2(9Z,12Z)/18:2(9Z,12Z)) + [GL0501] DGDG(18:2(9Z,12Z)_18:3(9Z,12Z,15Z))  (chloroplastMembrane)
   Genes: SFR2 [At3g06510]

252. phytyl ester synthase (PES_pg112), EC 2.3.1.-
   [FA0706] 18:1(9Z)-acp [Oleoyl-(acyl-carrier-protein)] [chloroplast] + [GL0201] DG(18:2(9Z,12Z)/18:2(9Z,12Z)) [chloroplastMembrane] -> Acyl-carrier protein [chloroplast] + [GL0301] TG(18:1(9Z)_18:2(9Z,12Z)_18:2(9Z,12Z)) [plastoglobuli]
   Genes: PES1 [At1g54570] or PES2 [At3g26840]

253. phytyl ester synthase (PES_pg131), EC 2.3.1.-
   [GL0201] DG(18:2(9Z,12Z)/18:2(9Z,12Z)) [chloroplastMembrane] + [FA0705] CoA 18:2(9Z,12Z) [Linoleoyl-CoA] [chloroplastMembrane] -> CoA [chloroplast] + [GL0301] TG(18:2(9Z,12Z)/18:2(9Z,12Z)/18:2(9Z,12Z)) [plastoglobuli]
   Genes: PES1 [At1g54570] or PES2 [At3g26840]

254. phytyl ester synthase (PES_pg150), EC 2.3.1.-
   [GL0201] DG(18:2(9Z,12Z)/18:2(9Z,12Z)) [chloroplastMembrane] + [FA0705] CoA 18:3(9Z,12Z,15Z) [Linolenoyl-CoA] [chloroplastMembrane] -> CoA [chloroplast] + [GL0301] TG(18:2(9Z,12Z)_18:2(9Z,12Z)_18:3(9Z,12Z,15Z)) [plastoglobuli]
   Genes: PES1 [At1g54570] or PES2 [At3g26840]

255. phytyl ester synthase (PES_pg17), EC 2.3.1.-
   [FA0706] 16:0-acp [Hexadecanoyl-[acyl-carrier-protein]] [chloroplast] + [GL0201] DG(18:2(9Z,12Z)/18:2(9Z,12Z)) [chloroplastMembrane] -> Acyl-carrier protein [chloroplast] + [GL0301] TG(18:2(9Z,12Z)/18:2(9Z,12Z)/16:0) [plastoglobuli]
   Genes: PES1 [At1g54570] or PES2 [At3g26840]

256. phytyl ester synthase (PES_pg36), EC 2.3.1.-
   [GL0201] DG(18:2(9Z,12Z)/18:2(9Z,12Z)) [chloroplastMembrane] + [FA0705] CoA 16:1(7Z) [cis-hexadec-7-enoyl-CoA] [chloroplastMembrane] -> CoA [chloroplast] + [GL0301] TG(16:1(7Z)_18:2(9Z,12Z)_18:2(9Z,12Z)) [plastoglobuli]
   Genes: PES1 [At1g54570] or PES2 [At3g26840]

257. phytyl ester synthase (PES_pg55), EC 2.3.1.-
   [GL0201] DG(18:2(9Z,12Z)/18:2(9Z,12Z)) [chloroplastMembrane] + [FA0705] CoA 16:2(7Z,10Z) [(7Z,10Z)-Hexadecadienoyl-CoA] [chloroplastMembrane] -> CoA [chloroplast] + [GL0301] TG(16:2(7Z,10Z)_18:2(9Z,12Z)_18:2(9Z,12Z)) [plastoglobuli]
   Genes: PES1 [At1g54570] or PES2 [At3g26840]

258. phytyl ester synthase (PES_pg74), EC 2.3.1.-
   [GL0201] DG(18:2(9Z,12Z)/18:2(9Z,12Z)) [chloroplastMembrane] + [FA0705] CoA 16:3(7Z,10Z,13Z) [(7Z,10Z,13Z)-Hexadecatrienoyl-CoA] [chloroplastMembrane] -> CoA [chloroplast] + [GL0301] TG(16:3(7Z,10Z,13Z)_18:2(9Z,12Z)_18:2(9Z,12Z)) [plastoglobuli]
   Genes: PES1 [At1g54570] or PES2 [At3g26840]

259. phytyl ester synthase (PES_pg93), EC 2.3.1.-
   [FA0706] 18:0-acp [Stearoyl-(acyl-carrier-protein)] [chloroplast] + [GL0201] DG(18:2(9Z,12Z)/18:2(9Z,12Z)) [chloroplastMembrane] -> Acyl-carrier protein [chloroplast] + [GL0301] TG(18:2(9Z,12Z)/18:2(9Z,12Z)/18:0) [plastoglobuli]
   Genes: PES1 [At1g54570] or PES2 [At3g26840]

260. galactolipid galactosyltransferase (SFR_h94), EC 2.4.1.184
   [GL0501] MGDG(18:2(9Z,12Z)/18:2(9Z,12Z)) + [GL0501] MGDG(18:3(9Z,12Z,15Z)/18:3(9Z,12Z,15Z)) -> [GL0201] DG(18:2(9Z,12Z)/18:2(9Z,12Z)) + [GL0501] DGDG(18:3(9Z,12Z,15Z)/18:3(9Z,12Z,15Z))  (chloroplastMembrane)
   Genes: SFR2 [At3g06510]

261. galactolipid galactosyltransferase (SFR_h95), EC 2.4.1.184
   [GL0501] MGDG(18:3(9Z,12Z,15Z)/16:2(7Z,10Z)), prokaryotic + [GL0501] MGDG(18:2(9Z,12Z)/18:2(9Z,12Z)) -> [GL0201] DG(18:2(9Z,12Z)/18:2(9Z,12Z)) + [GL0501] DGDG(18:3(9Z,12Z,15Z)/16:2(7Z,10Z)), prokaryotic  (chloroplastMembrane)
   Genes: SFR2 [At3g06510]

262. galactolipid galactosyltransferase (SFR_h96), EC 2.4.1.184
   [GL0501] MGDG(18:3(9Z,12Z,15Z)/16:3(7Z,10Z,13Z)), prokaryotic + [GL0501] MGDG(18:2(9Z,12Z)/18:2(9Z,12Z)) -> [GL0201] DG(18:2(9Z,12Z)/18:2(9Z,12Z)) + [GL0501] DGDG(18:3(9Z,12Z,15Z)/16:3(7Z,10Z,13Z)), prokaryotic  (chloroplastMembrane)
   Genes: SFR2 [At3g06510]

263. galactolipid galactosyltransferase (SFR_h97), EC 2.4.1.184
   [GL0501] MGDG(18:2(9Z,12Z)/18:2(9Z,12Z)) + [GL0501] MGDG(18:2(9Z,12Z)_18:3(9Z,12Z,15Z)) -> [GL0501] DGDG(18:2(9Z,12Z)/18:2(9Z,12Z)) + [GL0201] DG(18:2(9Z,12Z)_18:3(9Z,12Z,15Z))  (chloroplastMembrane)
   Genes: SFR2 [At3g06510]

264. galactolipid galactosyltransferase (SFR_h98), EC 2.4.1.184
   [GL0501] MGDG(18:2(9Z,12Z)/18:2(9Z,12Z)) + [GL0501] MGDG(18:3(9Z,12Z,15Z)/18:3(9Z,12Z,15Z)) -> [GL0501] DGDG(18:2(9Z,12Z)/18:2(9Z,12Z)) + [GL0201] DG(18:3(9Z,12Z,15Z)/18:3(9Z,12Z,15Z))  (chloroplastMembrane)
   Genes: SFR2 [At3g06510]